A KEGG organism pathway
Organism: Marinomonas profundi (Prokaryotes > Bacteria > other Gammaproteobacteria > Marinomonas) (part 6 of 8)
Projected from a reference pathway through KEGG orthologs, so not all of it need apply to this organism.

## Further reactions
  3-Oxopropanoate <=> Acetyl-CoA. 3-Oxopropanoate + CoA + NAD+ <=> Acetyl-CoA + CO2 + NADH + H+ (R00705, EC 1.2.1.18, 1.2.1.27). Catalysed by malonate-semialdehyde dehydrogenase (acetylating) / methylmalonate-semialdehyde dehydrogenase: J8N69_04315.
  3-Oxopropanoate <=> Acetyl-CoA. 3-Oxopropanoate + CoA + NADP+ <=> Acetyl-CoA + CO2 + NADPH + H+ (R00706, EC 1.2.1.18). Catalysed by malonate-semialdehyde dehydrogenase (acetylating) / methylmalonate-semialdehyde dehydrogenase: J8N69_04315.
  2-Hydroxy-5-carboxymethylmuconate semialdehyde <=> 5-Carboxymethyl-2-hydroxymuconate. 2-Hydroxy-5-carboxymethylmuconate semialdehyde + NAD+ + H2O <=> 5-Carboxymethyl-2-hydroxymuconate + NADH + H+ (R04418, EC 1.1.1.312). Catalysed by 2-hydroxy-4-carboxymuconate semialdehyde hemiacetal dehydrogenase: J8N69_06100.
  5-Carboxymethyl-2-hydroxymuconate <=> 5-Carboxy-2-oxohept-3-enedioate (R04379, EC 5.3.3.10). Catalysed by 5-carboxymethyl-2-hydroxymuconate isomerase: J8N69_03025.
  4'-Dephosphorylated 1-PEtN-KDO-lipid A <=> H. pylori KDO-lipid A. 4'-Dephosphorylated 1-PEtN-KDO-lipid A + H2O <=> H. pylori KDO-lipid A + (R)-3-(Tetradecanoyloxy)hexadecanoic acid (R12204, EC 3.1.1.-). Catalysed by lipid A 3-O-deacylase: J8N69_12460.
  8-Amino-7-(carboxyamino)nonanoate <=> Dethiobiotin. 8-Amino-7-(carboxyamino)nonanoate + ATP <=> Dethiobiotin + ADP + Orthophosphate (R12934, EC 6.3.3.3). Catalysed by dethiobiotin synthetase: bioD.
  CDP-4-dehydro-6-deoxy-D-glucose <=> CDP-4-dehydro-3,6-dideoxy-D-glucose. CDP-4-dehydro-3,6-dideoxy-D-glucose + NAD+ + H2O <=> CDP-4-dehydro-6-deoxy-D-glucose + NADH + H+ (R03391, EC 1.17.1.1). Catalysed by CDP-4-dehydro-6-deoxyglucose reductase, E3: J8N69_09825.
  CDP-4-dehydro-6-deoxy-D-glucose <=> CDP-4-dehydro-3,6-dideoxy-D-glucose. CDP-4-dehydro-3,6-dideoxy-D-glucose + NADP+ + H2O <=> CDP-4-dehydro-6-deoxy-D-glucose + NADPH + H+ (R03392, EC 1.17.1.1). Catalysed by CDP-4-dehydro-6-deoxyglucose reductase, E3: J8N69_09825.
  1D-myo-Inositol 3-phosphate <=> myo-Inositol. 1D-myo-Inositol 3-phosphate + H2O <=> myo-Inositol + Orthophosphate (R01187, EC 3.1.3.25). Catalysed by myo-inositol-1(or 4)-monophosphatase: J8N69_03940, J8N69_04970.
  L-Arginine <=> Agmatine. L-Arginine <=> Agmatine + CO2 (R00566, EC 4.1.1.19). Catalysed by arginine decarboxylase: speA (J8N69_00490).
  gamma-L-Glutamylputrescine <=> gamma-Glutamyl-gamma-aminobutyraldehyde. gamma-L-Glutamylputrescine + H2O + Oxygen <=> gamma-Glutamyl-gamma-aminobutyraldehyde + Ammonia + Hydrogen peroxide (R07415, EC 1.4.3.-). Catalysed by gamma-glutamylputrescine oxidase: J8N69_08010, J8N69_08030.
  (S)-Malate <=> Pyruvate + CO2. (S)-Malate + NADP+ <=> Pyruvate + CO2 + NADPH + H+ (R00216, EC 1.1.1.40). Catalysed by malate dehydrogenase (oxaloacetate-decarboxylating)(NADP+): J8N69_06620.
  Sulfate <=> Adenylyl sulfate. ATP + Sulfate <=> Diphosphate + Adenylyl sulfate (R00529, EC 2.7.7.4). Catalysed by sulfate adenylyltransferase subunit 1: cysN (J8N69_16205); sulfate adenylyltransferase subunit 2: cysD (J8N69_16210).
  3'-Phosphoadenylyl sulfate <=> Sulfite. Thioredoxin + 3'-Phosphoadenylyl sulfate <=> Thioredoxin disulfide + Sulfite + Adenosine 3',5'-bisphosphate (R02021, EC 1.8.4.8). Catalysed by phosphoadenosine phosphosulfate reductase: J8N69_12865.
  Sulfite <=> Hydrogen sulfide. Hydrogen sulfide + 3 NADP+ + 3 H2O <=> Sulfite + 3 NADPH + 3 H+ (R00858, EC 1.8.1.2). Catalysed by sulfite reductase (NADPH) hemoprotein beta-component: J8N69_15440.
  Catechol <=> cis,cis-Muconate. Catechol + Oxygen <=> cis,cis-Muconate (R00817, EC 1.13.11.1). Catalysed by catechol 1,2-dioxygenase: catA (J8N69_05710).
  1-Acyl-sn-glycerol 3-phosphate <=> Phosphatidate. Phosphatidate + CoA <=> 1-Acyl-sn-glycerol 3-phosphate + Acyl-CoA (R02241, EC 2.3.1.51). Catalysed by 1-acyl-sn-glycerol-3-phosphate acyltransferase: J8N69_06875, J8N69_09240.
  (S)-1-Pyrroline-5-carboxylate <=> L-Proline. L-Proline + NAD+ <=> (S)-1-Pyrroline-5-carboxylate + NADH + H+ (R01248, EC 1.5.1.2). Catalysed by pyrroline-5-carboxylate reductase: J8N69_09750.
  L-Ornithine <=> D-Ornithine (R00672, EC 5.1.1.10). Catalysed by amino-acid racemase: J8N69_05705.
  L-Arogenate <=> L-Phenylalanine. L-Arogenate <=> L-Phenylalanine + H2O + CO2 (R00691, EC 4.2.1.51). Catalysed by prephenate dehydratase: J8N69_12600; chorismate mutase / prephenate dehydratase: pheA.
  GDP-4-amino-4,6-dideoxy-alpha-D-mannose <=> GDP-4-acetamido-4,6-dideoxy-alpha-D-mannose. Acetyl-CoA + GDP-4-amino-4,6-dideoxy-alpha-D-mannose <=> CoA + GDP-4-acetamido-4,6-dideoxy-alpha-D-mannose (R10514, EC 2.3.1.227). Catalysed by GDP-perosamine N-acetyltransferase: J8N69_05355.
  L-Ornithine <=> Putrescine. L-Ornithine <=> Putrescine + CO2 (R00670, EC 4.1.1.17). Catalysed by ornithine decarboxylase: J8N69_16245.
  Hexadecanoic acid <=> Palmitoyl-CoA. ATP + Hexadecanoic acid + CoA <=> AMP + Palmitoyl-CoA + Diphosphate (R01280, EC 6.2.1.3). Catalysed by long-chain-fatty-acid---CoA ligase: J8N69_01255.
  D-Ribose 5-phosphate <=> 5-Phospho-alpha-D-ribose 1-diphosphate. ATP + D-Ribose 5-phosphate <=> AMP + 5-Phospho-alpha-D-ribose 1-diphosphate (R01049, EC 2.7.6.1). Catalysed by ribose-phosphate pyrophosphokinase: J8N69_02170, J8N69_10655.
  2-Oxoadipate <=> Glutaryl-CoA. 2-Oxoadipate + CoA + NAD+ <=> Glutaryl-CoA + CO2 + NADH + H+ (R01933, EC 1.2.1.-). Catalysed by dihydrolipoyl dehydrogenase: lpdA; 2-oxoglutarate dehydrogenase E2 component (dihydrolipoamide succinyltransferase): odhB.
  3-Dehydroshikimate <=> 3,4-Dihydroxybenzoate. 3-Dehydroshikimate <=> 3,4-Dihydroxybenzoate + H2O (R01627, EC 4.2.1.118). Catalysed by 3-dehydroshikimate dehydratase: J8N69_05945.
  Malonyl-[acyl-carrier protein] + Hexadecanoyl-[acp] <=> 3-Oxostearoyl-[acp]. Hexadecanoyl-[acp] + Malonyl-[acyl-carrier protein] <=> 3-Oxostearoyl-[acp] + Acyl-carrier protein + CO2 (R07762, EC 2.3.1.179, 2.3.1.41). Catalysed by 3-oxoacyl-[acyl-carrier-protein] synthase I: fabB; 3-oxoacyl-[acyl-carrier-protein] synthase II: fabF.
  3-Oxostearoyl-[acp] <=> (3R)-3-Hydroxyoctadecanoyl-[acyl-carrier protein]. 3-Oxostearoyl-[acp] + NADPH + H+ <=> (3R)-3-Hydroxyoctadecanoyl-[acyl-carrier protein] + NADP+ (R07763, EC 1.1.1.100). Catalysed by 3-oxoacyl-[acyl-carrier protein] reductase: fabG.
  (3R)-3-Hydroxyoctadecanoyl-[acyl-carrier protein] <=> (2E)-Octadecenoyl-[acp]. (3R)-3-Hydroxyoctadecanoyl-[acyl-carrier protein] <=> (2E)-Octadecenoyl-[acp] + H2O (R07764, EC 2.3.1.-, 4.2.1.-). Catalysed by 3-hydroxyacyl-[acyl-carrier-protein] dehydratase: fabZ.
  Retinol <=> Retinal. Retinol + NAD+ <=> Retinal + NADH + H+ (R02124, EC 1.1.1.1). Catalysed by S-(hydroxymethyl)glutathione dehydrogenase / alcohol dehydrogenase: J8N69_05685.
  CoA <=> Acyl-carrier protein. CoA + Apo-[acyl-carrier protein] <=> Adenosine 3',5'-bisphosphate + Acyl-carrier protein (R01625, EC 2.7.8.7). Catalysed by holo-[acyl-carrier protein] synthase: J8N69_02025.
  Acyl-carrier protein <=> Pantetheine 4'-phosphate. Acyl-carrier protein + H2O <=> Pantetheine 4'-phosphate + Apo-[acyl-carrier protein] (R01623, EC 3.1.4.14). Catalysed by acyl carrier protein phosphodiesterase: J8N69_00930.
  Pantetheine 4'-phosphate <=> Dephospho-CoA. Dephospho-CoA + H2O <=> Pantetheine 4'-phosphate + AMP (R03036, EC 3.6.1.9). Catalysed by nucleoside triphosphate diphosphatase: mazG (J8N69_02000).
  Acetoacetyl-CoA <=> Acetoacetate. Succinyl-CoA + Acetoacetate <=> Succinate + Acetoacetyl-CoA (R00410, EC 2.8.3.5). Catalysed by 3-oxoacid CoA-transferase subunit A: J8N69_12440; 3-oxoacid CoA-transferase subunit B: J8N69_12445.
  (S)-3-Hydroxybutanoyl-CoA <=> (R)-3-Hydroxybutanoyl-CoA (R03276, EC 5.1.2.3). Catalysed by 3-hydroxyacyl-CoA dehydrogenase / enoyl-CoA hydratase / 3-hydroxybutyryl-CoA epimerase / enoyl-CoA isomerase: fadB.
  Crotonoyl-CoA <=> Butanoyl-CoA. Butanoyl-CoA + NAD+ <=> Crotonoyl-CoA + NADH + H+ (R01171, EC 1.3.1.44). Catalysed by enoyl-[acyl-carrier protein] reductase / trans-2-enoyl-CoA reductase (NAD+): J8N69_00610.
  3-Oxopropanoate <=> beta-Alanine. L-Alanine + 3-Oxopropanoate <=> Pyruvate + beta-Alanine (R00907, EC 2.6.1.18). Catalysed by beta-alanine--pyruvate transaminase: J8N69_12785.
  3-Oxopropanoate <=> beta-Alanine. beta-Alanine + 2-Oxoglutarate <=> 3-Oxopropanoate + L-Glutamate (R00908, EC 2.6.1.19). Catalysed by 4-aminobutyrate aminotransferase / (S)-3-amino-2-methylpropionate transaminase / 5-aminovalerate transaminase: gabT.
  Propanoyl-CoA <=> Propanoyl phosphate. Propanoyl-CoA + Orthophosphate <=> Propanoyl phosphate + CoA (R00921, EC 2.3.1.8). Catalysed by phosphate acetyltransferase: pta.
  Propanoyl-CoA <=> 2-Methylacetoacetyl-CoA. Propanoyl-CoA + Acetyl-CoA <=> CoA + 2-Methylacetoacetyl-CoA (R00927, EC 2.3.1.16). Catalysed by acetyl-CoA acyltransferase: fadA.
  2,5-Dichloro-4-oxohex-2-enedioate <=> 2,5-Dichloro-carboxymethylenebut-2-en-4-olide. 2,5-Dichloro-carboxymethylenebut-2-en-4-olide + H2O <=> 2,5-Dichloro-4-oxohex-2-enedioate (R06835, EC 3.1.1.45). Catalysed by carboxymethylenebutenolidase: J8N69_00125.
  Fumarate <=> L-Aspartate. L-Aspartate <=> Fumarate + Ammonia (R00490, EC 4.3.1.1). Catalysed by aspartate ammonia-lyase: J8N69_14425.
  L-Glutamate <=> L-Glutamine. L-Glutamine + H2O <=> L-Glutamate + Ammonia (R00256, EC 3.5.1.2, 6.3.5.5). Catalysed by glutaminase: glsB (J8N69_05195); carbamoyl-phosphate synthase large subunit: carB; carbamoyl-phosphate synthase small subunit: carA.
  L-Glutamate <=> D-Glutamate (R00260, EC 5.1.1.3). Catalysed by glutamate racemase: murI (J8N69_16475).
  2-Oxoglutarate <=> L-Glutamate. 2 L-Glutamate + NADP+ <=> L-Glutamine + 2-Oxoglutarate + NADPH + H+ (R00114, EC 1.4.1.13). Catalysed by glutamate synthase (NADPH) large chain: gltB; glutamate synthase (NADPH) small chain: J8N69_06575.
  L-Glutamate <=> (S)-1-Pyrroline-5-carboxylate. (S)-1-Pyrroline-5-carboxylate + NAD+ + 2 H2O <=> L-Glutamate + NADH + H+ (R00707, EC 1.2.1.88). Catalysed by RHH-type transcriptional regulator, proline utilization regulon repressor / proline dehydrogenase / delta 1-pyrroline-5-carboxylate dehydrogenase: putA.
  2-Oxoglutarate <=> L-Glutamate. L-Glutamate + NAD+ + H2O <=> 2-Oxoglutarate + Ammonia + NADH + H+ (R00243, EC 1.4.1.2). Catalysed by glutamate dehydrogenase: J8N69_12220.
  2-Hydroxy-3-oxopropanoate <=> 2-Dehydro-3-deoxy-D-glucarate. 2-Hydroxy-3-oxopropanoate + Pyruvate <=> 2-Dehydro-3-deoxy-D-glucarate (R03277, EC 4.1.2.20). Catalysed by 2-dehydro-3-deoxyglucarate aldolase: J8N69_09620.
  Glyoxylate <=> Glycolate. Glycolate + NADP+ <=> Glyoxylate + NADPH + H+ (R00465, EC 1.1.1.79). Catalysed by glyoxylate/hydroxypyruvate/2-ketogluconate reductase: J8N69_05800; glyoxylate/hydroxypyruvate reductase: J8N69_03030.
  (4R)-4-Hydroxy-2-oxoglutarate <=> L-erythro-4-Hydroxyglutamate. L-erythro-4-Hydroxyglutamate + 2-Oxoglutarate <=> (4R)-4-Hydroxy-2-oxoglutarate + L-Glutamate (R05052, EC 2.6.1.1). Catalysed by aspartate aminotransferase: J8N69_11835.
  L-erythro-4-Hydroxyglutamate <=> L-1-Pyrroline-3-hydroxy-5-carboxylate. L-1-Pyrroline-3-hydroxy-5-carboxylate + NAD+ + 2 H2O <=> L-erythro-4-Hydroxyglutamate + NADH + H+ (R04444, EC 1.2.1.88). Catalysed by RHH-type transcriptional regulator, proline utilization regulon repressor / proline dehydrogenase / delta 1-pyrroline-5-carboxylate dehydrogenase: putA.
  L-erythro-4-Hydroxyglutamate <=> L-1-Pyrroline-3-hydroxy-5-carboxylate. L-1-Pyrroline-3-hydroxy-5-carboxylate + NADP+ + 2 H2O <=> L-erythro-4-Hydroxyglutamate + NADPH + H+ (R04445, EC 1.2.1.88). Catalysed by RHH-type transcriptional regulator, proline utilization regulon repressor / proline dehydrogenase / delta 1-pyrroline-5-carboxylate dehydrogenase: putA.
  L-erythro-4-Hydroxyglutamate <=> L-4-Hydroxyglutamate semialdehyde. L-erythro-4-Hydroxyglutamate + NADH + H+ <=> L-4-Hydroxyglutamate semialdehyde + NAD+ + H2O (R05051, EC 1.2.1.88). Catalysed by RHH-type transcriptional regulator, proline utilization regulon repressor / proline dehydrogenase / delta 1-pyrroline-5-carboxylate dehydrogenase: putA.
  L-Serine + Glyoxylate <=> Glycine + Hydroxypyruvate. L-Serine + Pyruvate <=> Hydroxypyruvate + L-Alanine (R00585, EC 2.6.1.51). Catalysed by alanine-glyoxylate transaminase / serine-glyoxylate transaminase / serine-pyruvate transaminase: J8N69_13795.
  Glycine <=> L-2-Amino-3-oxobutanoic acid. Acetyl-CoA + Glycine <=> CoA + L-2-Amino-3-oxobutanoic acid (R00371, EC 2.3.1.29). Catalysed by glycine C-acetyltransferase: J8N69_05180.
  Glycine <=> L-Threonine. L-Threonine <=> Glycine + Acetaldehyde (R00751, EC 4.1.2.48). Catalysed by threonine aldolase: J8N69_15335.
  L-Threonine <=> L-2-Amino-3-oxobutanoic acid. L-Threonine + NAD+ <=> L-2-Amino-3-oxobutanoic acid + NADH + H+ (R01465, EC 1.1.1.103). Catalysed by threonine 3-dehydrogenase: tdh (J8N69_05185).
  Oxaloacetate <=> Pyruvate. Oxaloacetate <=> Pyruvate + CO2 (R00217, EC 4.1.1.112). Catalysed by oxaloacetate decarboxylase: J8N69_12985.
  Acetate <=> Acetyl adenylate. ATP + Acetate <=> Diphosphate + Acetyl adenylate (R00316, EC 6.2.1.1). Catalysed by acetyl-CoA synthetase: acs.
  Acetyl adenylate <=> Acetyl-CoA. Acetyl adenylate + CoA <=> AMP + Acetyl-CoA (R00236, EC 6.2.1.1). Catalysed by acetyl-CoA synthetase: acs.
  Acetaldehyde <=> Acetate. Acetaldehyde + NADP+ + H2O <=> Acetate + NADPH + H+ (R00711, EC 1.2.1.-). Catalysed by aldehyde dehydrogenase: J8N69_02965.
  (S)-Lactate <=> Lactoyl-CoA. Lactoyl-CoA + Propanoate <=> (S)-Lactate + Propanoyl-CoA (R01449, EC 2.8.3.1). Catalysed by propionate CoA-transferase: J8N69_12505.
  Pyruvate <=> Acetyl-CoA. Pyruvate + CoA + NAD+ <=> Acetyl-CoA + CO2 + NADH + H+ (R00209, EC 1.2.1.104). Catalysed by pyruvate dehydrogenase E1 component: aceE (J8N69_15650); dihydrolipoyl dehydrogenase: lpdA; pyruvate dehydrogenase E2 component (dihydrolipoyllysine-residue acetyltransferase): aceF (J8N69_15655).
  Pyruvate <=> (R)-Lactate. (R)-Lactate + Acceptor <=> Pyruvate + Reduced acceptor (R00297, EC 1.1.99.6). Catalysed by D-lactate dehydrogenase: J8N69_08340.
  Pyruvate <=> (R)-Lactate. (R)-Lactate + NAD+ <=> Pyruvate + NADH + H+ (R00704, EC 1.1.1.28). Catalysed by D-lactate dehydrogenase (quinone): dld (J8N69_14205); D-lactate dehydrogenase: J8N69_12480.
  Pyruvate <=> L-Cysteine. L-Cysteine + H2O <=> Hydrogen sulfide + Pyruvate + Ammonia (R00782, EC 4.4.1.13). Catalysed by cysteine-S-conjugate beta-lyase: J8N69_03965.
  L-Cystine <=> Thiocysteine. L-Cystine + H2O <=> Pyruvate + Ammonia + Thiocysteine (R02408, EC 4.4.1.13). Catalysed by cysteine-S-conjugate beta-lyase: J8N69_03965.
  L-Cysteate <=> 3-Sulfopyruvate. L-Cysteate + 2-Oxoglutarate <=> 3-Sulfopyruvate + L-Glutamate (R02433, EC 2.6.1.1). Catalysed by aspartate aminotransferase: J8N69_11835.
  D-Alanine <=> D-Alanyl-D-alanine. ATP + 2 D-Alanine <=> ADP + Orthophosphate + D-Alanyl-D-alanine (R01150, EC 6.3.2.4). Catalysed by D-alanine-D-alanine ligase: J8N69_14635.
  Pyruvate <=> Mercaptopyruvate. Mercaptopyruvate + Thioredoxin <=> Hydrogen sulfide + Pyruvate + Thioredoxin disulfide (R03105, EC 2.8.1.2). Catalysed by thiosulfate/3-mercaptopyruvate sulfurtransferase: J8N69_03840.
  L-Cysteine <=> D-Cysteine (R00903, EC 5.1.1.10). Catalysed by amino-acid racemase: J8N69_05705.
  3-Sulfinylpyruvate <=> 3-Sulfino-L-alanine. 3-Sulfino-L-alanine + 2-Oxoglutarate <=> 3-Sulfinylpyruvate + L-Glutamate (R02619, EC 2.6.1.1). Catalysed by aspartate aminotransferase: J8N69_11835.
  L-Cysteine + [Enzyme]-cysteine <=> [Enzyme]-S-sulfanylcysteine. [Enzyme]-cysteine + L-Cysteine <=> [Enzyme]-S-sulfanylcysteine + L-Alanine (R07460, EC 2.8.1.7). Catalysed by cysteine desulfurase: J8N69_13305.
  Pyruvate <=> (R)-Lactate. (R)-Lactate + Quinone <=> Pyruvate + Hydroquinone (R11591, EC 1.1.5.12). Catalysed by D-lactate dehydrogenase (quinone): dld.
  Mercaptopyruvate <=> L-Cysteine. L-Cysteine + 2-Oxoglutarate <=> Mercaptopyruvate + Glutamate (R00896, EC 2.6.1.1). Catalysed by aspartate aminotransferase: J8N69_11835.
  Phosphoenolpyruvate <=> Pyruvate. Nucleoside triphosphate + Pyruvate <=> NDP + Phosphoenolpyruvate (R02320, EC 2.7.1.40). Catalysed by pyruvate kinase: pyk.
  Oxaloacetate <=> L-Aspartate. L-Aspartate + H2O + Oxygen <=> Oxaloacetate + Ammonia + Hydrogen peroxide (R00357, EC 1.4.3.16). Catalysed by L-aspartate oxidase: nadB.
  Oxaloacetate <=> Pyruvate. Oxaloacetate + 2 Sodium cation <=> Pyruvate + CO2 + 2 Sodium cation (R12212, EC 7.2.4.2). Catalysed by oxaloacetate decarboxylase (Na+ extruding) subunit alpha: oadA (J8N69_04660); oxaloacetate decarboxylase (Na+ extruding) subunit gamma: J8N69_04665; carboxybiotin decarboxylase: J8N69_04655.
  Glyoxylate <=> Glycolate. Glycolate + NAD+ <=> Glyoxylate + NADH + H+ (R00717, EC 1.1.1.29). Catalysed by glycerate dehydrogenase: J8N69_16080.
  2-Oxoglutarate <=> Succinyl-CoA. 2-Oxoglutarate + CoA + NAD+ <=> Succinyl-CoA + CO2 + NADH + H+ (R08549, EC 1.2.1.105). Catalysed by 2-oxoglutarate dehydrogenase E1 component: J8N69_00290; dihydrolipoyl dehydrogenase: lpdA; 2-oxoglutarate dehydrogenase E2 component (dihydrolipoamide succinyltransferase): odhB.
  D-Glutamate <=> D-Glutamine. D-Glutamine + H2O <=> D-Glutamate + Ammonia (R01579, EC 3.5.1.2). Catalysed by glutaminase: glsB.
  L-Glutamine <=> D-Glutamine (R00579, EC 5.1.1.10). Catalysed by amino-acid racemase: J8N69_05705.
  2-Methylprop-2-enoyl-CoA <=> (S)-3-Hydroxyisobutyryl-CoA. 2-Methylprop-2-enoyl-CoA + H2O <=> (S)-3-Hydroxyisobutyryl-CoA (R04224, EC 4.2.1.17). Catalysed by 3-hydroxyacyl-CoA dehydrogenase / enoyl-CoA hydratase / 3-hydroxybutyryl-CoA epimerase / enoyl-CoA isomerase: fadB.
  (S)-Methylmalonate semialdehyde <=> Propanoyl-CoA. (S)-Methylmalonate semialdehyde + CoA + NAD+ <=> Propanoyl-CoA + CO2 + NADH + H+ (R00935, EC 1.2.1.27). Catalysed by malonate-semialdehyde dehydrogenase (acetylating) / methylmalonate-semialdehyde dehydrogenase: J8N69_04315.
  (S)-Methylmalonate semialdehyde <=> L-3-Aminoisobutanoate. L-Alanine + (S)-Methylmalonate semialdehyde <=> Pyruvate + L-3-Aminoisobutanoate (R04187, EC 2.6.1.18). Catalysed by beta-alanine--pyruvate transaminase: J8N69_12785.
  (S)-Methylmalonate semialdehyde <=> L-3-Aminoisobutanoate. L-3-Aminoisobutanoate + 2-Oxoglutarate <=> (S)-Methylmalonate semialdehyde + L-Glutamate (R04188, EC 2.6.1.22). Catalysed by 4-aminobutyrate aminotransferase / (S)-3-amino-2-methylpropionate transaminase / 5-aminovalerate transaminase: gabT.
  (9Z,12Z,15Z)-Octadecatrienoic acid <=> Phosphatidylcholine. Phosphatidylcholine + H2O <=> 1-Acyl-sn-glycero-3-phosphocholine + (9Z,12Z,15Z)-Octadecatrienoic acid (R07859, EC 3.1.1.4). Catalysed by phospholipase A1/A2: J8N69_03020.
  (9Z,12Z,15Z)-Octadecatrienoic acid <=> Phosphatidylcholine. Phosphatidylcholine + H2O <=> 2-Acyl-sn-glycero-3-phosphocholine + (9Z,12Z,15Z)-Octadecatrienoic acid (R07860, EC 3.1.1.32). Catalysed by phospholipase A1/A2: J8N69_03020.
  D-Phenylalanine <=> Phenylpyruvate. D-Phenylalanine + H2O + Quinone <=> Phenylpyruvate + Ammonia + Hydroquinone (R01374, EC 1.4.5.1). Catalysed by D-amino-acid dehydrogenase: J8N69_04715.
  3-Fumarylpyruvate <=> Fumarate + Pyruvate. 3-Fumarylpyruvate + H2O <=> Fumarate + Pyruvate (R01085, EC 3.7.1.20). Catalysed by fumarylpyruvate hydrolase: J8N69_10565.
  L-Phenylalanine <=> 2-Phenylacetamide. L-Phenylalanine + Oxygen <=> 2-Phenylacetamide + CO2 (R00698, EC 1.11.1.21). Catalysed by catalase-peroxidase: katG (J8N69_01210).
  Mandelonitrile <=> Prunasin. Prunasin + H2O <=> Mandelonitrile + D-Glucose (R02558, EC 3.2.1.21). Catalysed by beta-glucosidase: J8N69_14160; beta-glucosidase: J8N69_07155.
  Prunasin <=> Amygdalin. Prunasin + D-Glucose <=> Amygdalin + H2O (R02985, EC 3.2.1.21). Catalysed by beta-glucosidase: J8N69_14160; beta-glucosidase: J8N69_07155.
  Quercetin <=> Isoquercitrin. Isoquercitrin + H2O <=> Quercetin + beta-D-Glucose (R13065, EC 3.2.1.21). Catalysed by beta-glucosidase: J8N69_14160; beta-glucosidase: J8N69_07155.
  Ferulate <=> Feruloyl-CoA. Ferulate + CoA + ATP <=> Feruloyl-CoA + Products of ATP breakdown (R05744, EC 6.2.1.34). Catalysed by trans-feruloyl-CoA synthase: J8N69_12530.
  4-Coumaryl alcohol <=> p-Hydroxyphenyl lignin (R04007, EC 1.11.1.21). Catalysed by catalase-peroxidase: katG.
  Coniferyl alcohol <=> Guaiacyl lignin (R02596, EC 1.11.1.21). Catalysed by catalase-peroxidase: katG.
  Sinapyl alcohol <=> Syringyl lignin (R03919, EC 1.11.1.21). Catalysed by catalase-peroxidase: katG.
  Itaconate <=> Itaconyl-CoA. ATP + Itaconate + CoA <=> ADP + Orthophosphate + Itaconyl-CoA (R02404, EC 6.2.1.5). Catalysed by succinyl-CoA synthetase alpha subunit: sucD; succinyl-CoA synthetase beta subunit: sucC.
  Glycerone phosphate <=> Methylglyoxal. Glycerone phosphate <=> Methylglyoxal + Orthophosphate (R01016, EC 4.2.3.3). Catalysed by methylglyoxal synthase: J8N69_11905.
  D-Ribulose <=> Ribitol. Ribitol + NAD+ <=> D-Ribulose + NADH + H+ (R01895, EC 1.1.1.56). Catalysed by ribitol 2-dehydrogenase: J8N69_10860.
  GTP <=> GMP. GTP + H2O <=> GMP + Diphosphate (R00426, EC 3.6.1.9). Catalysed by nucleoside triphosphate diphosphatase: mazG.
  GTP <=> Guanosine 3'-diphosphate 5'-triphosphate. ATP + GTP <=> AMP + Guanosine 3'-diphosphate 5'-triphosphate (R00429, EC 2.7.6.5). Catalysed by GTP pyrophosphokinase: relA (J8N69_02005); GTP diphosphokinase / guanosine-3',5'-bis(diphosphate) 3'-diphosphatase: J8N69_07540.
  Guanosine 3'-diphosphate 5'-triphosphate <=> Guanosine 3',5'-bis(diphosphate). Guanosine 3'-diphosphate 5'-triphosphate + H2O <=> Guanosine 3',5'-bis(diphosphate) + Orthophosphate (R03409, EC 3.6.1.11, 3.6.1.40). Catalysed by exopolyphosphatase / guanosine-5'-triphosphate,3'-diphosphate pyrophosphatase: J8N69_09835.
  Guanosine 3',5'-bis(diphosphate) <=> GDP. Guanosine 3',5'-bis(diphosphate) + H2O <=> GDP + Diphosphate (R00336, EC 3.1.7.2). Catalysed by GTP diphosphokinase / guanosine-3',5'-bis(diphosphate) 3'-diphosphatase: J8N69_07540.
  GDP <=> GTP. GTP + Pyruvate <=> GDP + Phosphoenolpyruvate (R00430, EC 2.7.1.40). Catalysed by pyruvate kinase: pyk.
  GMP <=> Guanosine. ATP + Guanosine <=> ADP + GMP (R01228, EC 2.7.1.73). Catalysed by inosine kinase: J8N69_02665.
  Guanine <=> GMP. GMP + Diphosphate <=> Guanine + 5-Phospho-alpha-D-ribose 1-diphosphate (R01229, EC 2.4.2.22, 2.4.2.8). Catalysed by hypoxanthine phosphoribosyltransferase: J8N69_13070; xanthine phosphoribosyltransferase: gpt (J8N69_05075).
  Xanthine <=> Xanthosine 5'-phosphate. Xanthosine 5'-phosphate + Diphosphate <=> Xanthine + 5-Phospho-alpha-D-ribose 1-diphosphate (R02142, EC 2.4.2.22, 2.4.2.8). Catalysed by hypoxanthine phosphoribosyltransferase: J8N69_13070; xanthine phosphoribosyltransferase: gpt.
  Xanthosine 5'-phosphate <=> Xanthosine. Xanthosine 5'-phosphate + H2O <=> Xanthosine + Orthophosphate (R02719, EC 3.1.3.5). Catalysed by 5'-nucleotidase: J8N69_13495; 5'/3'-nucleotidase: surE; 5'-nucleotidase / UDP-sugar diphosphatase: J8N69_07430.
  Xanthosine <=> Xanthine. Xanthosine + Orthophosphate <=> Xanthine + alpha-D-Ribose 1-phosphate (R02297, EC 2.4.2.1). Catalysed by purine/pyrimidine-nucleoside phosphorylase: J8N69_00865.
  dGTP <=> dGMP. dGTP + H2O <=> dGMP + Diphosphate (R01855, EC 3.6.1.-). Catalysed by XTP/dITP diphosphohydrolase: rdgB (J8N69_07335).
  dGTP <=> Deoxyguanosine. dGTP + H2O <=> Deoxyguanosine + Triphosphate (R01856, EC 3.1.5.1). Catalysed by dGTPase: J8N69_12855.
  Deoxyguanosine <=> dGMP. dGMP + H2O <=> Deoxyguanosine + Orthophosphate (R01968, EC 3.1.3.5). Catalysed by 5'-nucleotidase: J8N69_13495; 5'/3'-nucleotidase: surE; 5'-nucleotidase / UDP-sugar diphosphatase: J8N69_07430.
  Dihydrofolate <=> Folate. Dihydrofolate + NAD+ <=> Folate + NADH + H+ (R02235, EC 1.5.1.3). Catalysed by dihydrofolate reductase: J8N69_04770.
  Folate <=> Tetrahydrofolate. Tetrahydrofolate + 2 NAD+ <=> Folate + 2 NADH + 2 H+ (R00937, EC 1.5.1.3). Catalysed by dihydrofolate reductase: J8N69_04770.
  Tetrahydrofolate <=> 10-Formyltetrahydrofolate. 10-Formyltetrahydrofolate + H2O <=> Formate + Tetrahydrofolate (R00944, EC 3.5.1.10). Catalysed by formyltetrahydrofolate deformylase: purU (J8N69_13170), purU (J8N69_14195).
  Folinic acid <=> 5,10-Methenyltetrahydrofolate. ATP + Folinic acid + H+ <=> ADP + Orthophosphate + 5,10-Methenyltetrahydrofolate (R02301, EC 6.3.3.2). Catalysed by 5-formyltetrahydrofolate cyclo-ligase: J8N69_12310.
  Tetrahydrofolate <=> 10-Formyltetrahydrofolate. L-Methionyl-tRNA + 10-Formyltetrahydrofolate <=> Tetrahydrofolate + N-Formylmethionyl-tRNA (R03940, EC 2.1.2.9). Catalysed by methionyl-tRNA formyltransferase: fmt (J8N69_08120).
  Tetrahydrofolate <=> 5,10-Methenyltetrahydrofolate. 5'-Phosphoribosylglycinamide + 5,10-Methenyltetrahydrofolate + H2O <=> 5'-Phosphoribosyl-N-formylglycinamide + Tetrahydrofolate (R04326, EC 2.1.2.2). Catalysed by phosphoribosylglycinamide formyltransferase 1: purN.
  Folate <=> Tetrahydrofolate. Tetrahydrofolate + 2 NADP+ <=> Folate + 2 NADPH + 2 H+ (R00940, EC 1.5.1.3). Catalysed by dihydrofolate reductase: J8N69_04770.
  Dihydrofolate <=> Folate. Dihydrofolate + NADP+ <=> Folate + NADPH + H+ (R02236, EC 1.5.1.3). Catalysed by dihydrofolate reductase: J8N69_04770.
  Thiosulfate <=> Sulfite. Thiosulfate + Cyanide ion <=> Sulfite + Thiocyanate (R01931, EC 2.8.1.1). Catalysed by thiosulfate/3-mercaptopyruvate sulfurtransferase: J8N69_03840; thiosulfate sulfurtransferase: glpE (J8N69_11290).
  P1,P4-Bis(5'-adenosyl)tetraphosphate <=> ADP. P1,P4-Bis(5'-adenosyl)tetraphosphate + H2O <=> 2 ADP (R00125, EC 3.6.1.41). Catalysed by bis(5'-nucleosyl)-tetraphosphatase (symmetrical): J8N69_11295.
  AMP <=> Adenine. AMP + H2O <=> Adenine + D-Ribose 5-phosphate (R00182, EC 3.2.2.4). Catalysed by pyrimidine/purine-5'-nucleotide nucleosidase: J8N69_05200.
  Adenosine <=> Adenine. Adenosine + Orthophosphate <=> Adenine + alpha-D-Ribose 1-phosphate (R01561, EC 2.4.2.1). Catalysed by purine-nucleoside/S-methyl-5'-thioadenosine phosphorylase / adenosine deaminase: pgeF; purine/pyrimidine-nucleoside phosphorylase: J8N69_00865.
  AMP <=> Adenine. AMP + Diphosphate <=> Adenine + 5-Phospho-alpha-D-ribose 1-diphosphate (R00190, EC 2.4.2.7). Catalysed by adenine phosphoribosyltransferase: J8N69_15950.
  ATP <=> AMP. ATP + H2O <=> AMP + Diphosphate (R00087, EC 3.6.1.9). Catalysed by nucleoside triphosphate diphosphatase: mazG.
  dATP <=> dADP. dATP + Pyruvate <=> dADP + Phosphoenolpyruvate (R01138, EC 2.7.1.40). Catalysed by pyruvate kinase: pyk.
  dADP <=> dAMP. ATP + dAMP <=> ADP + dADP (R01547, EC 2.7.4.3). Catalysed by adenylate kinase: adk.
  dAMP <=> Deoxyadenosine. dAMP + H2O <=> Deoxyadenosine + Orthophosphate (R02088, EC 3.1.3.5). Catalysed by 5'-nucleotidase: J8N69_13495; 5'/3'-nucleotidase: surE; 5'-nucleotidase / UDP-sugar diphosphatase: J8N69_07430.
  L-Methionine <=> L-Methionine S-oxide. L-Methionine + Thioredoxin disulfide + H2O <=> L-Methionine S-oxide + Thioredoxin (R02025, EC 1.8.4.14). Catalysed by L-methionine (R)-S-oxide reductase: J8N69_07665.
  Cob(I)yrinate a,c diamide <=> Adenosyl cobyrinate a,c diamide. Cob(I)yrinate a,c diamide + ATP <=> Adenosyl cobyrinate a,c diamide + Triphosphate (R05220, EC 2.5.1.17). Catalysed by cob(I)alamin adenosyltransferase: cobO.
  1-(5'-Phosphoribosyl)-5-amino-4-imidazolecarboxamide <=> 5-Amino-4-imidazolecarboxyamide. 1-(5'-Phosphoribosyl)-5-amino-4-imidazolecarboxamide + Diphosphate <=> 5-Amino-4-imidazolecarboxyamide + 5-Phospho-alpha-D-ribose 1-diphosphate (R04378, EC 2.4.2.7). Catalysed by adenine phosphoribosyltransferase: J8N69_15950.
  IMP <=> Inosine. ATP + Inosine <=> ADP + IMP (R01131, EC 2.7.1.73). Catalysed by inosine kinase: J8N69_02665.
  Hypoxanthine <=> Adenine. Adenine + H2O <=> Hypoxanthine + Ammonia (R01244, EC 3.5.4.2). Catalysed by adenine deaminase: J8N69_15320.
  IMP <=> Hypoxanthine. IMP + Diphosphate <=> Hypoxanthine + 5-Phospho-alpha-D-ribose 1-diphosphate (R01132, EC 2.4.2.8). Catalysed by hypoxanthine phosphoribosyltransferase: J8N69_13070.

This pathway is Metabolic pathways - Marinomonas profundi.
KEGG pathway mprf01100
